Valine, leucine and isoleucine degradation in Staphylococcus cohnii
Subsystem of 29382.24 (emmamglass/PATHGENN), a genome-scale metabolic model of Staphylococcus cohnii. It holds 14 reactions and 12 genes.
The model file names no subsystems; reactions are grouped by the subsystem or pathway that their identifiers have in BiGG, VMH, KEGG or MetaCyc, so a group may be only a fragment of its pathway.
The model names genes by KEGG entries, such as snl:BJD96_13670. These are probably homologs, not this organism's own genes.

reaction | equation | compartment | EC | gene rule | PMID
rxn33120_c: Acetyl-Coa C-Acyltransferase | 2-Methylacetoacetyl-CoA + CoA <-> Propionyl-CoA + Acetyl-CoA | cytosol | 2.3.1.16, 2.3.1.9 | snl:BJD96_13670 | -
rxn02949_c: (S)-3-Hydroxyisobutyryl-CoA hydro-lyase | Methacrylyl-CoA + H2O <-> (S)-3-Hydroxyisobutyryl-CoA | cytosol | 4.2.1.17 | dex:HWD60_13890 | -
rxn35541_c: Enoyl-Coa Hydratase, 3-Hydroxyisovaleryl-Coa Forming | H2O + Dimethylacryloyl-CoA <-> 3-Hydroxyisovaleryl-CoA | cytosol | 4.2.1.17 | dex:HWD60_13890 | -
rxn37861_c: Unsaturated Acyl-Coa Hydratase | 2-methyl-3-hydroxy-butyryl-CoA <-> Tiglyl-CoA + H2O | cytosol | 4.2.1.17 | dex:HWD60_13890 | -
rxn38055_c: Valine Transaminase | L-Valine + 2-Oxoglutarate <-> L-Glutamate + 3-Methyl-2-oxobutanoate | cytosol | 2.6.1.42, 2.6.1.6 | scoh:BZ166_02755 | -
rxn38053_c: Isoleucine Transaminase | L-Isoleucine + 2-Oxoglutarate <-> L-Glutamate + 3MOP | cytosol | 2.6.1.42 | scoh:BZ166_02755 | -
rxn38054_c: BRANCHED-CHAINAMINOTRANSFERLEU-RXN | L-Leucine + 2-Oxoglutarate <-> L-Glutamate + 4MOP | cytosol | 2.6.1.42, 2.6.1.6, 2.6.1.67 | scoh:BZ166_02755 | -
rxn02926_c: L-3-Amino-isobutanoate:2-oxoglutarate aminotransferase | L-3-Amino-isobutyrate + 2-Oxoglutarate <-> L-Glutamate + 3-Oxo-2-methylpropanoate | cytosol | 2.6.1.22 | scoh:BZ166_05605 | -
rxn32720_c: (S)-Methylmalonate semialdehyde:NAD+ oxidoreductase | 3-Oxo-2-methylpropanoate + H2O + NAD <-> Methylmalonate + NADH + 2 H+ | cytosol | 1.2.1.3 | scoh:BZ166_08815 or scoh:BZ166_08295 or scoh:BZ166_05475 or sld:T261_0279 | -
rxn35554_c: 3-methyl-2-oxobutanoate dehydrogenase, 4-Methyl-2-oxopentanoate transforming | TPP + 4MOP + H+ <-> 3-Methyl-1-hydroxybutyl-TPP + CO2 | cytosol | 1.2.4.4 | snl:BJD96_06765 or sta:STHERM_c19760 or snl:BJD96_06770 | -
rxn35553_c: 3-methyl-2-oxobutanoate dehydrogenase, 3-Methyl-2-oxopentanoate transforming | 3MOP + TPP + H+ <-> 2-Methyl-1-hydroxybutyl-TPP + CO2 | cytosol | 1.2.4.4 | snl:BJD96_06765 or sta:STHERM_c19760 or snl:BJD96_06770 | -
rxn35549_c: 3-methyl-2-oxobutanoate dehydrogenase | TPP + H+ + 3-Methyl-2-oxobutanoate <-> CO2 + 2-Methyl-1-hydroxypropyl-TPP | cytosol | 1.2.4.4 | snl:BJD96_06765 or sta:STHERM_c19760 or snl:BJD96_06770 | -
rxn35551_c: 3-methyl-2-oxobutanoate dehydrogenase, 2-Methyl-1-hydroxypropyl-ThPP transforming | 2-Methyl-1-hydroxypropyl-TPP + Lipoamide <-> TPP + S-(2-Methylpropionyl)-dihydrolipoamide | cytosol | 1.2.4.4 | snl:BJD96_06765 or sta:STHERM_c19760 or snl:BJD96_06770 | -
rxn35538_c: Dihydrolipoyllysine-Residue (2-Methylpropanoyl)Transferase, Isobutyryl-Coa Forming | CoA + S-(2-Methylpropionyl)-dihydrolipoamide <-> Isobutyryl-CoA + Dihydrolipoamide | cytosol | 2.3.1.168 | snl:BJD96_06775 | -